Mannose type O-glycan biosynthesis - Arthrobacter sp. ZXY-2
KEGG pathway arx00515
Organism: Arthrobacter sp. ZXY-2 (Prokaryotes > Bacteria > Actinomycetota > Arthrobacter)
Projected from a reference pathway through KEGG orthologs, so not all of it need apply to this organism.
Class: Metabolism > Glycan biosynthesis and metabolism

[Reactions]
* Dolichyl phosphate D-mannose + [Protein]-L-serine => (Man)1 (Ser/Thr)1. Dolichyl phosphate D-mannose + [Protein]-L-serine <=> Dolichyl phosphate + G13027 (R07620, EC 2.4.1.109). Catalysed by dolichyl-phosphate-mannose-protein mannosyltransferase: ARZXY2_2695.
